AGORA2 Helicobacter pylori NQ4200: Galactose metabolism
Organism: Helicobacter pylori NQ4200
4 reactions and 8 genes.
Reactions are grouped by the subsystem they have in other AGORA2 strains.

1. 2-dehydro-3-deoxy-6-phosphogalactonate aldolase, EC 4.1.2.21
   2-Dehydro-3-deoxy-D-galactonate 6-phosphate <-> Glyceraldehyde 3-phosphate + Pyruvate  (cytoplasm)
   Genes: AYS60_RS04185 or WP_000856993.1 or AYS60_RS06570
   MetaNetX MNXR55208

2. UTP-Glucose-1-Phosphate Uridylyltransferase, EC 2.7.7.9
   D-Glucose 1-phosphate + proton + UTP <-> Diphosphate + UDPglucose  (cytoplasm)
   Genes: AYS60_RS03395 or WP_000591452.1
   MetaNetX MNXR69105

3. UDPglucose 4-Epimerase, EC 5.1.3.2
   UDPglucose <-> UDP-D-galactose(2-)  (cytoplasm)
   Genes: AYS60_RS01970 or WP_001196127.1
   KEGG R00291; MetaNetX MNXR105057

4. 1,4-Lactone hydroxyacylhydrolase
   1,4-Lactone + Water <-> 4-Hydroxyacid + proton  (cytoplasm)
   Genes: WP_000173952.1